One subsystem of SRR9206100.asm1 (Gibbons-Lab/2021_microbiome_course_data), a genome-scale metabolic model of an organism or community that the file does not name: 4 reactions and 3 genes.
The model file names no subsystems; reactions are grouped by the subsystem or pathway that their identifiers have in BiGG, VMH, KEGG or MetaCyc, so a group may be only a fragment of its pathway.

1. Geranylgeranyltranstransferase, EC 2.5.1.81
   Geranylgeranyl diphosphate + Isopentenyl diphosphate => All trans Pentaprenyl diphosphate + Diphosphate  (cytosol)
   Genes: k141_16_91 or k141_73_17

2. Trans pentaprenyltranstransferase, EC 2.5.1.-
   Isopentenyl diphosphate + All trans Pentaprenyl diphosphate => All trans Hexaprenyl diphosphate + Diphosphate  (cytosol)
   Genes: k141_16_91

3. MECDPDH4E
   2-C-methyl-D-erythritol 2,4-cyclodiphosphate + Reduced ferredoxin + H+ <=> Oxidized ferredoxin + 1-hydroxy-2-methyl-2-(E)-butenyl 4-diphosphate + H2O  (cytosol)
   Genes: k141_73_26

4. 2C-methyl-D-erythritol 2,4 cyclodiphosphate dehydratase
   2-C-methyl-D-erythritol 2,4-cyclodiphosphate + NADPH => 1-hydroxy-2-methyl-2-(E)-butenyl 4-diphosphate + H2O + NADP+  (cytosol)
   Genes: k141_73_26

Genes: k141_16_91, k141_73_17, k141_73_26

Subsystem: Terpenoid backbone biosynthesis